Exchange and demand reactions in an organism or community that the file does not name
Subsystem of bin8.mdl (vicru93/Community-scale-metabolic-modelling-in-AD), a genome-scale metabolic model of an organism or community that the file does not name. It holds 108 reactions.

Boundary reactions, extracellular space, both ways: Mn2+; Chorismate; Succinate; Pb; Sulfoacetate; Xylose; ala-L-asp-L; 4-Hydroxybenzoate; Phosphonate; NADP; L-Cysteate; Zn2+; Folate; Phosphate; L-Tyrosine; Maltohexaose; Mg; Isethionate; gly-asp-L; Ala-His; Cys-Gly; Gly-Met; Maltose; Pyruvate; ala-L-Thr-L; Uracil; Cu2+; Galactose; L-Leucine; fe3; met-L-ala-L; Calomide; GMP; chromate; Nitrite; Acetaldehyde; Gly-Gln; methanesulfonate; Hg2+; Cl-; Putrescine; Vitamin B12r; Nitrous oxide; Tetrathionate; MOPS; Ala-Gln; Na+; L-Valine; H2S; Riboflavin; H+; Formate; BIOT; L-alanylglycine; D-Glucose; D-Ribose; ethanesulfonate; ala-L-glu-L; D-Lactate; n-Butanol; Thiamin; S-Adenosyl-L-methionine; NH3; Ala-Leu; K+; Gly-Phe; Sulfite; Sulfate; 2-Oxoglutarate; NO; Ni2+; Fe2+; CoA; Cd2+; CO2; Cbl; Taurine; butanesulfonate; Gly-Leu; L-Tryptophan; Glycerol-3-phosphate; MTTL; 5-Methylthio-D-ribose; AMP; O2; Ca2+; Gly-Tyr; gly-pro-L; Co2+; Amylotriose; Acetate; Fe-enterochlin; gly-glu-L; Gly-Cys; L-Arabinose; Vitamin B12; L-Isoleucine; hexanesulfonate; H2; Spermidine; Methanol; H2O; Fumarate; Enterobactin; H2S2O3; gly-asn-L.

Boundary reactions, cytosol, leaves the system: Biomass; glycogen(n-1).